Path2Models BMID000000141701: Pentose and glucuronate interconversions
Organism: Rickettsia massiliae str. AZT80
1 reaction and 1 gene.
The model assigns no subsystems; reactions are grouped by the KEGG pathway of their KEGG reaction, so a group may be only a fragment of its pathway. Arrows are two-way because the pipeline did not curate directions.

1. UDP-glucose:NAD+ 6-oxidoreductase, EC 1.1.1.22
   H2O + UDP-D-glucose(2-) + 2 NAD(+) <-> 3 H(+) + 2 NADH(2-) + UDP-alpha-D-glucuronate(3-)  (intracellular)
   Genes: RMB_01865
   KEGG R00286